Murein Biosynthesis in an organism or community that the file does not name
Subsystem of JX_bin_12_pep (JianfengLiu1/Biohydrogen_GEMs_iMeta), a genome-scale metabolic model of an organism or community that the file does not name. It holds 11 reactions and 5 genes.
The model file names no subsystems; reactions are grouped by the subsystem or pathway that their identifiers have in BiGG, VMH, KEGG or MetaCyc, so a group may be only a fragment of its pathway.

reaction | equation | compartment | EC | gene rule | PMID
ACNPLYS: N-Acetylneuraminate pyruvate-lyase | N-Acetyl-D-mannosamine + H2O + Phosphoenolpyruvate <-> N-Acetylneuraminate + Phosphate | cytosol | 2.5.1.56 | - | -
MDDCP5pp: Murein D,D-carboxypeptidase (murein5p3p) (periplasm) | H2O + Two linked disacharide pentapeptide and tripeptide murein units (uncrosslinked, middle of chain) -> D-Alanine + Two linked disacharide tetrapeptide and tripeptide murein units (uncrosslinked, middle of chain) | periplasm | 3.4.16.4 | JX_bin_12_GM001016 | -
MPTG: Murein polymerizing transglycosylase | 2 Undecaprenyl-diphospho-N-acetylmuramoyl-(N-acetylglucosamine)-L-ala-D-glu-meso-2,6-diaminopimeloyl-D-ala-D-ala [cytosol] -> 2 H+ [cytosol] + Two linked disacharide pentapeptide murein units (uncrosslinked, middle of chain) [periplasm] + 2 Undecaprenyl diphosphate [cytosol] | several | - | JX_bin_12_GM001215 or JX_bin_12_GM001307 or JX_bin_12_GM001312 | -
MCTP1App: Murein crosslinking transpeptidase 1A:(A2pm->D-ala) (periplasm) | Two linked disacharide pentapeptide murein units (uncrosslinked, middle of chain) -> D-Alanine + Two disacharide linked murein units, pentapeptide crosslinked tetrapeptide (A2pm->D-ala) (middle of chain) | periplasm | - | JX_bin_12_GM001342 | -
MDDCP1pp: Murein D,D-carboxypeptidase (murein5px4p) (periplasm) | H2O + Two disacharide linked murein units, pentapeptide crosslinked tetrapeptide (A2pm->D-ala) (middle of chain) -> D-Alanine + Two disacharide linked murein units, tetrapeptide corsslinked tetrapeptide (A2pm->D-ala) (middle of chain) | periplasm | 3.4.16.4 | JX_bin_12_GM001016 | -
MCTP1Bpp: Murein crosslinking transpeptidase 1B:(A2pm->A2pm) (periplasm) | Two linked disacharide pentapeptide murein units (uncrosslinked, middle of chain) -> D-Alanyl-D-alanine + Two disacharide linked murein units, pentapeptide corsslinked tripeptide (A2pm->A2pm) (middle of chain) | periplasm | - | JX_bin_12_GM001342 | -
MDDCP3pp: Murein D,D-carboxypeptidase (murein5p5p) (periplasm) | H2O + Two linked disacharide pentapeptide murein units (uncrosslinked, middle of chain) -> D-Alanine + Two linked disacharide pentapeptide and tetrapeptide murein units (uncrosslinked, middle of chain) | periplasm | 3.4.16.4 | JX_bin_12_GM001016 | -
MDDCP4pp: Murein D,D-carboxypeptidase (murein5p4p) (periplasm) | H2O + Two linked disacharide pentapeptide and tetrapeptide murein units (uncrosslinked, middle of chain) -> D-Alanine + Two linked disacharide tetrapeptide murein units (uncrosslinked, middle of chain) | periplasm | 3.4.16.4 | JX_bin_12_GM001016 | -
MPTG2: Murein polymerizing transglycosylase 2 (three linked units) | Two linked disacharide pentapeptide murein units (uncrosslinked, middle of chain) [periplasm] + Undecaprenyl-diphospho-N-acetylmuramoyl-(N-acetylglucosamine)-L-ala-D-glu-meso-2,6-diaminopimeloyl-D-ala-D-ala [cytosol] -> H+ [cytosol] + Three linked disacharide pentapeptide murein units (uncrosslinked, middle of chain) [periplasm] + Undecaprenyl diphosphate [cytosol] | several | - | JX_bin_12_GM001307 | -
MCTP2App: Murein crosslinking transpeptidase 1A:(A2pm->D-ala) (periplasm) | Three linked disacharide pentapeptide murein units (uncrosslinked, middle of chain) -> 2 D-Alanine + Three disacharide linked murein units (pentapeptide crosslinked tetrapeptide (A2pm->D-ala) tetrapeptide corsslinked tetrapeptide (A2pm->D-ala)) (middle of chain) | periplasm | - | JX_bin_12_GM001342 | -
MDDCP2pp: Murein D,D-carboxypeptidase (murein5px4px4p) (periplasm) | H2O + Three disacharide linked murein units (pentapeptide crosslinked tetrapeptide (A2pm->D-ala) tetrapeptide corsslinked tetrapeptide (A2pm->D-ala)) (middle of chain) -> D-Alanine + Three disacharide linked murein units (tetrapeptide crosslinked tetrapeptide (A2pm->D-ala) & tetrapeptide corsslinked tetrapeptide (A2pm->D-ala)) (middle of chain) | periplasm | 3.4.16.4 | JX_bin_12_GM001016 | -

Genes: JX_bin_12_GM001342, JX_bin_12_GM001016, JX_bin_12_GM001215, JX_bin_12_GM001307, JX_bin_12_GM001312